One subsystem of filtered-Reactions.tbl (DriesClose/Validation-PaRMMoSaHN), a genome-scale metabolic model of an organism or community that the file does not name: 19 reactions and 2 genes.

1. Succinyl-CoA:acetyl-CoA C-acyltransferase, EC 2.3.1.9, 2.3.1.16
   CoA + 3-Oxoadipyl-CoA => Acetyl-CoA + Succinyl-CoA  (cytosol)
   Genes: EGBHEG_13825 or EGBHEG_24725

2. acetyl-CoA:propanoyl-CoA 2-C-acetyltransferase, EC 2.3.1.9, 2.3.1.16
   Acetyl-CoA + Propionyl-CoA <=> CoA + 2-Methylacetoacetyl-CoA  (cytosol)
   Genes: EGBHEG_13825 or EGBHEG_24725

3. butanoyl-CoA:acetyl-CoA C-butanoyltransferase, EC 2.3.1.9, 2.3.1.16
   Acetyl-CoA + Butyryl-CoA <=> CoA + 3-Oxohexanoyl-CoA  (cytosol)
   Genes: EGBHEG_13825 or EGBHEG_24725

4. Octanoyl-CoA:acetyl-CoA C-acyltransferase, EC 2.3.1.9, 2.3.1.16
   Acetyl-CoA + Octanoyl-CoA <=> CoA + 3-Oxodecanoyl-CoA  (cytosol)
   Genes: EGBHEG_13825 or EGBHEG_24725

5. myristoyl-CoA:acetylCoA C-myristoyltransferase, EC 2.3.1.9, 2.3.1.16
   Acetyl-CoA + Myristoyl-CoA <=> CoA + 3-Oxopalmitoyl-CoA  (cytosol)
   Genes: EGBHEG_13825 or EGBHEG_24725

6. Decanoyl-CoA:acetyl-CoA C-acyltransferase, EC 2.3.1.9, 2.3.1.16
   Acetyl-CoA + Decanoyl-CoA <=> CoA + 3-Oxododecanoyl-CoA  (cytosol)
   Genes: EGBHEG_13825 or EGBHEG_24725

7. Hexanoyl-CoA:acetyl-CoA C-acyltransferase, EC 2.3.1.9, 2.3.1.16
   Acetyl-CoA + Hexanoyl-CoA <=> CoA + 3-Oxooctanoyl-CoA  (cytosol)
   Genes: EGBHEG_13825 or EGBHEG_24725

8. rxn03796, EC 2.3.1.9, 2.3.1.16
   CoA + Benzoyl acetyl-CoA <=> H+ + Acetyl-CoA + Benzoyl-CoA  (cytosol)
   Genes: EGBHEG_13825 or EGBHEG_24725

9. Acyl-CoA:acetyl-CoA C-acyltransferase, EC 2.3.1.9, 2.3.1.16
   Acetyl-CoA + Acyl-CoA <=> CoA + 3-Oxoacyl-CoA  (cytosol)
   Genes: EGBHEG_13825 or EGBHEG_24725

10. Lauroyl-CoA:acetyl-CoA C-acyltransferase, EC 2.3.1.9, 2.3.1.16
   Acetyl-CoA + Lauroyl-CoA <=> CoA + 3-Oxotetradecanoyl-CoA  (cytosol)
   Genes: EGBHEG_13825 or EGBHEG_24725

11. rxn07681, EC 2.3.1.9, 2.3.1.16
   Acetyl-CoA + OPC6-CoA <=> CoA + 3-Oxo-OPC8-CoA  (cytosol)
   Genes: EGBHEG_13825 or EGBHEG_24725

12. rxn07685, EC 2.3.1.9, 2.3.1.16
   Acetyl-CoA + OPC4-CoA <=> CoA + 3-Oxo-OPC6-CoA  (cytosol)
   Genes: EGBHEG_13825 or EGBHEG_24725

13. rxn07689, EC 2.3.1.9, 2.3.1.16
   Acetyl-CoA + (+)-7-Isojasmonic acid CoA <=> CoA + 3-Oxo-OPC4-CoA  (cytosol)
   Genes: EGBHEG_13825 or EGBHEG_24725

14. rxn07727, EC 2.3.1.9, 2.3.1.16
   Acetyl-CoA + (4Z,7Z,10Z,13Z,16Z,19Z)-Docosahexaenoyl-CoA <=> CoA + (6Z,9Z,12Z,15Z,18Z,21Z)-3-Oxotetracosahexa-6,9,12,15,18,21-enoyl-CoA  (cytosol)
   Genes: EGBHEG_13825 or EGBHEG_24725

15. rxn07743, EC 2.3.1.9, 2.3.1.16
   Acetyl-CoA + (4Z,7Z,10Z,13Z,16Z)-Docosapentaenoyl-CoA <=> CoA + (6Z,9Z,12Z,15Z,18Z)-3-Oxotetracosapenta-6,9,12,15,18-enoyl-CoA  (cytosol)
   Genes: EGBHEG_13825 or EGBHEG_24725

16. 7-methyl-3-oxo-6-octenoyl-CoA:acetyl-CoA C-acyltransferase, EC 2.3.1.9, 2.3.1.16
   CoA + 7-Methyl-3-oxo-6-octenoyl-CoA <=> Acetyl-CoA + 5-Methylhex-4-enoyl-CoA  (cytosol)
   Genes: EGBHEG_13825 or EGBHEG_24725

17. 3-methylcrotonyl-CoA:acetyl-CoA C-acyltransferase, EC 2.3.1.9, 2.3.1.16
   CoA + 5-Methyl-3-oxo-4-hexenoyl-CoA <=> H+ + Acetyl-CoA + Dimethylacryloyl-CoA  (cytosol)
   Genes: EGBHEG_13825 or EGBHEG_24725

18. acetyl-CoA C-acyltransferase, putative / 3-ketoacyl-CoA thiolase, putative, EC 2.3.1.9, 2.3.1.16
   CoA + 3alpha,7alpha-Dihydroxy-5beta-24-oxocholestanoyl-CoA => Propionyl-CoA + Chenodeoxyglycocholoyl-CoA  (cytosol)
   Genes: EGBHEG_13825 or EGBHEG_24725

19. 3-ketoacyl-CoA thiolase, EC 2.3.1.9, 2.3.1.16
   CoA + 3-Oxostearoyl-CoA => H+ + Acetyl-CoA + Palmitoyl-CoA  (cytosol)
   Genes: EGBHEG_13825 or EGBHEG_24725

Genes: EGBHEG_13825, EGBHEG_24725

Subsystem: 10-trans-heptadecenoyl-CoA degradation (MFE-dependent, yeast)